Urea cycle in Campylobacter jejuni jejuni ICDCCJ07004
Subsystem of AGORA 1.03 Campylobacter jejuni jejuni ICDCCJ07004, a genome-scale metabolic model of Campylobacter jejuni jejuni ICDCCJ07004. It holds 6 reactions and 4 genes.

- Acetyl-CoA + L-glutamate(1-) => N-acetyl-L-glutamate(2-) + CoA + H+ in the cytosol. N-acetylglutamate synthase (EC 2.3.1.1), encoded by 6666666.58937.peg.279.
- 2-acetamido-5-oxopentanoate + NADP+ + phosphate <=> N-acetyl-L-gamma-glutamyl phosphate(3-) + H+ + NADPH in the cytosol. N-acetyl-g-glutamyl-phosphate reductase (EC 1.2.1.38), encoded by 1295400.3.peg.1029.
- L-Glutamate 5-semialdehyde => 1-Pyrroline-5-carboxylate + H2O + H+ in the cytosol. L-Glutamate 5-Semialdehyde Dehydratase (Spontaneous), no gene assigned.
- Carbamoyl phosphate + Ornithine <=> L-citrulline + H+ + phosphate in the cytosol. ornithine carbamoyltransferase (EC 2.1.3.3), encoded by 6666666.58937.peg.1126 or 6666666.58937.peg.1127.
- H+ + Ornithine => CO2 + Putrescine in the cytosol. Ornithine Decarboxylase (EC 4.1.1.17), no gene assigned.
- S-Adenosylmethioninamine + Putrescine => 5-Methylthioadenosine + H+ + Spermidine in the cytosol. Spermidine Synthase (EC 2.5.1.16), no gene assigned.

Genes: 6666666.58937.peg.279, 1295400.3.peg.1029, 6666666.58937.peg.1126, 6666666.58937.peg.1127